SRR9275023.asm1 (Gibbons-Lab/2021_microbiome_course_data): Amino acid metabolism: Valine, Leucine and Isoleucine biosynthesis
Organism: an organism or community that the file does not name
3 reactions and 3 genes.
The model file names no subsystems; reactions are grouped by the subsystem or pathway that their identifiers have in BiGG, VMH, KEGG or MetaCyc, so a group may be only a fragment of its pathway.

1. Acetolactate synthase (step 2)
   2-(alpha-Hydroxyethyl)thiamine diphosphate + Pyruvate -> (S)-2-Acetolactate + Thiamine diphosphate  (cytosol)
   Genes: k141_41_52 or k141_41_53

2. Ketol-acid reductoisomerase
   (S)-2-Aceto-2-hydroxybutanoate -> (R)-3-Hydroxy-3-methyl-2-oxopentanoate  (cytosol)
   Genes: k141_73_23

3. Ketol-acid reductoisomerase, (R)-2,3-Dihydroxy-3-methylpentanoate forming
   (R)-3-Hydroxy-3-methyl-2-oxopentanoate + H+ + NADPH -> (R)-2,3-Dihydroxy-3-methylpentanoate + NADP+  (cytosol)
   Genes: k141_73_23

Genes: k141_41_52, k141_41_53, k141_73_23